Exchange and demand reactions in an organism or community that the file does not name
Subsystem of ModelinRefCondition_sqdg183_9_12_15_c (bgoli/cbmpy-dev), a genome-scale metabolic model of an organism or community that the file does not name. It holds 61 reactions.

Boundary reactions, cytosol, both ways: DNA; Cyanophycin (multi-Larginyl-poli [L--aspartic acid]) polimer (n); Growing PHB granule; N1-(alpha-D-ribosyl)-5,6-dimethylbenzimidazole.
Boundary reactions, extracellular space, both ways: Phosphate; Fe3+; potassium; Sulfate; H2O; Cu2+; Fe2+; magnesium; Bicarbonate; O2; Sodium; Mn2+; Molybdate; Nitrate; nickel; Calcium; Co2+; H+; Zinc.
Boundary reactions, extracellular space, leaves the system: L-Alanine; L-Glutamate; L-Lysine; Glycine; Ammonium; L-Malate; Succinate; Spermidine; L-Histidine; Cyanate; H2; Pyruvate; L-Leucine; Acetate; Citrate; L-Serine; L-Glutamine; butane-2,3-diol; Putrescine; L-Arginine; D-Glucose; Fumarate; L-Proline; Ethanol; Urea; D-Fructose; CO2; Carbon monoxide; Sucrose; 2-Oxoglutarate; 2-(beta-D-Glucosyl)-sn-glycerol.
Boundary reactions, cytosol, leaves the system: Glycogen; Sulfoquinovosyldiacylglycerol (n-C18_3); 5-Methylthio-5-deoxy-D-ribulose 1-phosphate; PHB granule; DNA 5-methylcytosine; Cyanophycin (multi-Larginyl-poli [L--aspartic acid]) polimer (n+2).
Boundary reactions, extracellular space, enters the system: Photon.